O-Antigen nucleotide sugar biosynthesis - Neisseria meningitidis 8013 (serogroup C)
KEGG pathway nmt00541
Organism: Neisseria meningitidis 8013 (serogroup C) (Prokaryotes > Bacteria > Betaproteobacteria > Neisseria)
Projected from a reference pathway through KEGG orthologs, so not all of it need apply to this organism.
Class: Metabolism > Glycan biosynthesis and metabolism

The O-antigen is a repetitive glycan polymer with a repeat unit of two to six sugar residues, and comprises the outermost and immunogenic domain of the lipopolysaccharide (map00540). Most of the sugar residues are derived from nucleotide sugars and the genes for their biosynthesis seem to be well conserved among Gram-negative bacterial species. They include UDP-sugars synthesized from Glc-1P via UDP-Glc or from GlcNAc-1P via UDP-GlcNAc, GDP-sugars synthesized from Fru-6P via GDP-Man, and dTDP-sugars and CDP-sugars synthesized from Glc-1P via dTDP-Glc and CDP-Glc, respectively. CMP-sugars are also synthesized from UDP-GlcNAc. The O-antigen nucleotide sugar biosynthesis genes often form gene clusters with glycosyltransferase genes and other processing genes such as for translocation and polymerization.

ADP-LDmanHep biosynthesis, sedoheptulose-7P => ADP-LDmanHep (module M00064, complete in this genome):
1) Sedoheptulose 7-phosphate <=> D-glycero-beta-D-manno-Heptose 7-phosphate (R05645, EC 5.3.1.28). Catalysed by D-sedoheptulose 7-phosphate isomerase: gmhA (NMV_2296).
2) D-glycero-beta-D-manno-Heptose 7-phosphate => D-glycero-beta-D-manno-Heptose 1,7-bisphosphate. ATP + D-glycero-beta-D-manno-Heptose 7-phosphate <=> ADP + D-glycero-beta-D-manno-Heptose 1,7-bisphosphate (R05646, EC 2.7.1.167). Catalysed by D-glycero-beta-D-manno-heptose-7-phosphate kinase: rfaE1 (NMV_1578).
3) D-glycero-beta-D-manno-Heptose 1,7-bisphosphate => D-glycero-beta-D-manno-Heptose 1-phosphate. D-glycero-beta-D-manno-Heptose 1,7-bisphosphate + H2O <=> D-glycero-beta-D-manno-Heptose 1-phosphate + Orthophosphate (R05647, EC 3.1.3.82). Catalysed by D-glycero-D-manno-heptose 1,7-bisphosphate phosphatase: gmhB (NMV_2235).
4) D-glycero-beta-D-manno-Heptose 1-phosphate => ADP-D-glycero-beta-D-manno-heptose. ATP + D-glycero-beta-D-manno-Heptose 1-phosphate <=> Diphosphate + ADP-D-glycero-beta-D-manno-heptose (R05644, EC 2.7.7.70). Catalysed by D-glycero-beta-D-manno-heptose 1-phosphate adenylyltransferase: rfaE2 (NMV_2278).
5) ADP-D-glycero-beta-D-manno-heptose <=> ADP-L-glycero-beta-D-manno-heptose (R05176, EC 5.1.3.20). Catalysed by ADP-L-glycero-D-manno-heptose 6-epimerase: rfaD (NMV_1575).

CMP-KDO biosynthesis, ribulose-5P => CMP-KDO (module M00063, complete in this genome):
1) D-Ribulose 5-phosphate <=> D-Arabinose 5-phosphate. D-Arabinose 5-phosphate <=> D-Ribulose 5-phosphate (R01530, EC 5.3.1.13). Catalysed by arabinose-5-phosphate isomerase: kpsF (NMV_0389).
2) D-Arabinose 5-phosphate => 3-Deoxy-D-manno-octulosonate 8-phosphate. 3-Deoxy-D-manno-octulosonate 8-phosphate + Orthophosphate <=> Phosphoenolpyruvate + D-Arabinose 5-phosphate + H2O (R03254, EC 2.5.1.55). Catalysed by 2-dehydro-3-deoxyphosphooctonate aldolase (KDO 8-P synthase): kdsA (NMV_1113).
3) 3-Deoxy-D-manno-octulosonate 8-phosphate => 3-Deoxy-D-manno-octulosonate. 3-Deoxy-D-manno-octulosonate 8-phosphate + H2O <=> 3-Deoxy-D-manno-octulosonate + Orthophosphate (R03350, EC 3.1.3.45). Catalysed by 3-deoxy-D-manno-octulosonate 8-phosphate phosphatase (KDO 8-P phosphatase): NMV_0390.
4) 3-Deoxy-D-manno-octulosonate => CMP-3-deoxy-D-manno-octulosonate. CTP + 3-Deoxy-D-manno-octulosonate <=> Diphosphate + CMP-3-deoxy-D-manno-octulosonate (R03351, EC 2.7.7.38). Catalysed by 3-deoxy-manno-octulosonate cytidylyltransferase (CMP-KDO synthetase): kdsB (NMV_1724).

dTDP-L-Rha biosynthesis, Glc-1P => dTDP-L-Rha (module M00793, complete in this genome):
1) D-Glucose 1-phosphate => dTDP-glucose. dTTP + D-Glucose 1-phosphate <=> Diphosphate + dTDP-glucose (R02328, EC 2.7.7.24). Catalysed by glucose-1-phosphate thymidylyltransferase: rfbA1 (NMV_0061), rfbA2 (NMV_0084).
2) dTDP-glucose => dTDP-4-oxo-6-deoxy-D-glucose. dTDP-glucose <=> dTDP-4-oxo-6-deoxy-D-glucose + H2O (R06513, EC 4.2.1.46). Catalysed by dTDP-glucose 4,6-dehydratase: rfbB1 (NMV_0062), rfbB2 (NMV_0083).
3) dTDP-4-oxo-6-deoxy-D-glucose <=> dTDP-4-dehydro-beta-L-rhamnose (R06514, EC 5.1.3.13). Catalysed by dTDP-4-dehydrorhamnose 3,5-epimerase: rfbC1 (NMV_0060), rfbC2 (NMV_0085).
4) dTDP-4-dehydro-beta-L-rhamnose => dTDP-L-rhamnose. dTDP-L-rhamnose + NADP+ <=> dTDP-4-dehydro-beta-L-rhamnose + NADPH + H+ (R02777, EC 1.1.1.133). Catalysed by dTDP-4-dehydrorhamnose reductase: rfbD (NMV_1638).

CMP-Neu5Ac biosynthesis, bacteria, UDP-GlcNAc => CMP-Neu5Ac (module M00922, complete in this genome):
1) UDP-N-acetyl-alpha-D-glucosamine => N-Acetyl-D-mannosamine. UDP-N-acetyl-alpha-D-glucosamine + H2O <=> N-Acetyl-D-mannosamine + UDP (R00414, EC 3.2.1.183). Catalysed by UDP-N-acetylglucosamine 2-epimerase (hydrolysing): siaA (NMV_0071).
2) N-Acetyl-D-mannosamine => N-Acetylneuraminate. N-Acetylneuraminate + Orthophosphate <=> N-Acetyl-D-mannosamine + Phosphoenolpyruvate + H2O (R01804, EC 2.5.1.56). Catalysed by N-acetylneuraminate synthase: siaC (NMV_0069).
3) N-Acetylneuraminate <=> CMP-N-acetylneuraminate. CTP + N-Acetylneuraminate <=> Diphosphate + CMP-N-acetylneuraminate (R01117, EC 2.7.7.43). Catalysed by N-acylneuraminate cytidylyltransferase: siaB (NMV_0070).

GDP-DDmanHep biosynthesis, sedoheptulose-7P => GDP-DDmanHep (module M01028, partly present):
1) Sedoheptulose 7-phosphate <=> D-glycero-alpha-D-manno-Heptose 7-phosphate (R09769, EC 5.3.1.28). Catalysed by D-sedoheptulose 7-phosphate isomerase: gmhA.
2) D-glycero-alpha-D-manno-Heptose 7-phosphate => D-glycero-alpha-D-manno-Heptose 1,7-bisphosphate. Reaction R09770. No gene is listed for this step.
3) D-glycero-alpha-D-manno-Heptose 1,7-bisphosphate => D-glycero-alpha-D-manno-Heptose 1-phosphate. D-glycero-alpha-D-manno-Heptose 1,7-bisphosphate + H2O <=> D-glycero-alpha-D-manno-Heptose 1-phosphate + Orthophosphate (R09771, EC 3.1.3.83). Catalysed by D-glycero-D-manno-heptose 1,7-bisphosphate phosphatase: gmhB.
4) D-glycero-alpha-D-manno-Heptose 1-phosphate => GDP-D-glycero-alpha-D-manno-heptose. Reaction R09772. No gene is listed for this step.

Further reactions:
- UDP-N-acetyl-alpha-D-glucosamine => UDP-2-acetamido-4-dehydro-2,6-dideoxyglucose. UDP-N-acetyl-alpha-D-glucosamine <=> UDP-2-acetamido-4-dehydro-2,6-dideoxyglucose + H2O (R10266, EC 4.2.1.135). Catalysed by UDP-N-acetylglucosamine 4,6-dehydratase: pglD (NMV_1984).
- N-Acetyl-D-mannosamine 6-phosphate <=> N-Acetylneuraminate 9-phosphate. N-Acetylneuraminate 9-phosphate + Orthophosphate <=> N-Acetyl-D-mannosamine 6-phosphate + Phosphoenolpyruvate + H2O (R04435, EC 2.5.1.56). Catalysed by N-acetylneuraminate synthase: siaC.
- CDP-4-dehydro-6-deoxy-D-glucose => CDP-4-dehydro-3,6-dideoxy-D-glucose. CDP-4-dehydro-3,6-dideoxy-D-glucose + NAD+ + H2O <=> CDP-4-dehydro-6-deoxy-D-glucose + NADH + H+ (R03391, EC 1.17.1.1). Catalysed by CDP-4-dehydro-6-deoxyglucose reductase, E3: NMV_1039.
- CDP-4-dehydro-6-deoxy-D-glucose => CDP-4-dehydro-3,6-dideoxy-D-glucose. CDP-4-dehydro-3,6-dideoxy-D-glucose + NADP+ + H2O <=> CDP-4-dehydro-6-deoxy-D-glucose + NADPH + H+ (R03392, EC 1.17.1.1). Catalysed by CDP-4-dehydro-6-deoxyglucose reductase, E3: NMV_1039.
- N-Glycoloyl-neuraminate <=> CMP-N-glycoloylneuraminate. CTP + N-Glycoloyl-neuraminate <=> Diphosphate + CMP-N-glycoloylneuraminate (R04215, EC 2.7.7.43). Catalysed by N-acylneuraminate cytidylyltransferase: siaB.
- D-Glucose 1-phosphate <=> UDP-glucose. UTP + D-Glucose 1-phosphate <=> Diphosphate + UDP-glucose (R00289, EC 2.7.7.9). Catalysed by UTP--glucose-1-phosphate uridylyltransferase: galU (NMV_1771).
- N-Acetyl-alpha-D-glucosamine 1-phosphate => UDP-N-acetyl-alpha-D-glucosamine. UTP + N-Acetyl-alpha-D-glucosamine 1-phosphate <=> Diphosphate + UDP-N-acetyl-alpha-D-glucosamine (R00416, EC 2.7.7.23). Catalysed by bifunctional UDP-N-acetylglucosamine pyrophosphorylase / glucosamine-1-phosphate N-acetyltransferase: glmU (NMV_0037).

Compounds on the reference map, across all species:
UDP-glucose; UDP-N-acetyl-alpha-D-glucosamine; UDP-alpha-D-galactose; D-Fructose 6-phosphate; GDP-mannose; D-Glucose 1-phosphate; CMP-N-acetylneuraminate; UDP-glucuronate; UDP-N-acetyl-D-galactosamine; N-Acetylneuraminate; D-Mannose 6-phosphate; GDP-L-fucose; CDP-glucose; UDP-D-galacturonate; D-Mannose 1-phosphate; N-Acetyl-D-mannosamine; dTDP-4-dehydro-beta-L-rhamnose; dTDP-glucose; UDP-N-acetyl-D-mannosamine; CDP-4-dehydro-6-deoxy-D-glucose; GDP-4-dehydro-6-deoxy-D-mannose; CDP-abequose; UDP-L-iduronate; GDP-6-deoxy-D-talose; GDP-6-deoxy-D-mannose; dTDP-6-deoxy-beta-L-talose; dTDP-L-rhamnose; CDP-3,6-dideoxy-D-glucose; CDP-3,6-dideoxy-D-mannose; UDP-alpha-D-galactofuranose; dTDP-4-amino-4,6-dideoxy-D-glucose; CDP-4-dehydro-3,6-dideoxy-D-glucose; dTDP-4-amino-4,6-dideoxy-D-galactose; N-Acetyl-alpha-D-glucosamine 1-phosphate; UDP-N-acetyl-2-amino-2-deoxy-D-glucuronate; UDP-2-acetamido-4-dehydro-2,6-dideoxyglucose; UDP-2-acetamido-4-amino-2,4,6-trideoxy-alpha-D-glucose; dTDP-4-acetamido-4,6-dideoxy-D-glucose; UDP-N-acetyl-D-mannosaminouronate; dTDP-D-fucose; dTDP-4-oxo-6-deoxy-D-glucose; dTDP-3-oxo-6-deoxy-D-glucose; dTDP-3-amino-3,6-dideoxy-D-glucose; UDP-N-acetyl-D-galactosaminuronic acid; CDP-4-dehydro-3,6-dideoxy-D-glucose epimer; CDP-ascarylose; UDP-2,3-diacetamido-2,3-dideoxy-alpha-D-glucuronate; UDP-2,3-diacetamido-2,3-dideoxy-alpha-D-mannuronate; UDP-2-acetamido-2,6-dideoxy-beta-L-arabino-hexos-4-ulose; dTDP-3-amino-3,6-dideoxy-alpha-D-galactopyranose; dTDP-3-dehydro-6-deoxy-alpha-D-galactopyranose; UDP-4-amino-4,6-dideoxy-N-acetyl-beta-L-altrosamine; UDP-2,4-bis(acetamido)-2,4,6-trideoxy-beta-L-altropyranose; 2,4-Bis(acetamido)-2,4,6-trideoxy-beta-L-altropyranose; Pseudaminic acid; CMP-pseudaminic acid; dTDP-3-acetamido-3,6-dideoxy-alpha-D-galactopyranose; UDP-2-acetamido-3-amino-2,3-dideoxy-alpha-D-glucuronate; UDP-2-acetamido-2-deoxy-alpha-D-ribo-hex-3-uluronate; dTDP-4-acetamido-4,6-dideoxy-alpha-D-galactose; GDP-4-dehydro-3,6-dideoxy-alpha-D-mannose; GDP-beta-L-colitose; GDP-4-amino-4,6-dideoxy-alpha-D-mannose; GDP-4-acetamido-4,6-dideoxy-alpha-D-mannose; dTDP-alpha-D-fucofuranose; UDP-2-acetamido-2,6-dideoxy-beta-L-talose; UDP-2-acetamido-2,6-dideoxy-beta-L-lyxo-4-hexulose; UDP-N-acetyl-beta-L-fucosamine; UDP-2-acetamido-2-deoxy-alpha-D-galacturonamide; UDP-2,3-dideoxy-2-acetamido-3-acetamidino-alpha-D-mannuronic acid; UDP-2-acetamido-4-(D-alanylamino)-2,4,6-trideoxy-alpha-D-glucopyranose; UDP-2-acetamido-4-(D-alanylamino)-2,4,6-trideoxy-alpha-D-mannopyranose; 2-Acetamido-4-(D-alanylamino)-2,4,6-trideoxy-D-mannopyranose; 5-N-Acetyl-7-N-(D-alanyl)-legionaminic acid; CMP-5-N-acetyl-7-N-(D-alanyl)-legionaminic acid; UDP-2,4-diacetamido-2,4,6-trideoxy-beta-L-idose; UDP-2,4-diacetamido-2,4,6-trideoxy-beta-L-gulose; 2,4-Diacetamido-2,4,6-trideoxy-beta-L-gulose; 5,7-Diacetamido-3,5,7,9-tetradeoxy-L-glycero-D-galacto-non-2-ulosonic acid; CMP-5,7-diacetamido-3,5,7,9-tetradeoxy-L-glycero-D-galacto-non-2-ulosonic acid; dTDP-3-acetamido-3,6-dideoxy-alpha-D-glucose; UDP-2-acetamido-2,6-dideoxy-beta-L-mannose; UDP-2-acetamido-2,6-dideoxy-beta-L-glucose; UDP-2-acetamido-2,6-dideoxy-alpha-D-galactose; UDP-2-acetamido-2,6-dideoxy-alpha-D-glucose; UDP-2,6-dideoxy-2-acetamidino-beta-L-galactose; UDP-4-amino-4,6-dideoxy-N-acetyl-beta-L-idosamine; GDP-N-formyl-alpha-D-perosamine; UDP-2-acetamido-4-amino-2,4,6-trideoxy-D-galactose; UDP-2-acetamido-2-deoxy-L-altruronic acid

Modules complete in this genome:
- CMP-KDO biosynthesis, ribulose-5P => CMP-KDO (M00063)
- ADP-LDmanHep biosynthesis, sedoheptulose-7P => ADP-LDmanHep (M00064)
- dTDP-L-Rha biosynthesis, Glc-1P => dTDP-L-Rha (M00793)
- CMP-Neu5Ac biosynthesis, bacteria, UDP-GlcNAc => CMP-Neu5Ac (M00922)

Related pathways:
- Amino sugar and nucleotide sugar metabolism
